jasmonic acid biosynthesis in an organism or community that the file does not name
Subsystem of Andres (Talon-Jost/SynCom), a genome-scale metabolic model of an organism or community that the file does not name. It holds 26 reactions and 6 genes.

- CoA + 3-Oxoadipyl-CoA => Acetyl-CoA + Succinyl-CoA in the cytosol. Succinyl-CoA:acetyl-CoA C-acyltransferase (EC 2.3.1.16), encoded by gnl_DSMZ_unitig_0_quiver_consensus_3199167_3200423.
- Acetyl-CoA + Propionyl-CoA <=> CoA + 2-Methylacetoacetyl-CoA in the cytosol. acetyl-CoA:propanoyl-CoA 2-C-acetyltransferase (EC 2.3.1.16), encoded by gnl_DSMZ_unitig_0_quiver_consensus_3199167_3200423.
- Acetyl-CoA + Butyryl-CoA <=> CoA + 3-Oxohexanoyl-CoA in the cytosol. butanoyl-CoA:acetyl-CoA C-butanoyltransferase (EC 2.3.1.16), encoded by gnl_DSMZ_unitig_0_quiver_consensus_3199167_3200423.
- Acetyl-CoA + Octanoyl-CoA <=> CoA + 3-Oxodecanoyl-CoA in the cytosol. Octanoyl-CoA:acetyl-CoA C-acyltransferase (EC 2.3.1.16), encoded by gnl_DSMZ_unitig_0_quiver_consensus_3199167_3200423.
- Acetyl-CoA + Myristoyl-CoA <=> CoA + 3-Oxopalmitoyl-CoA in the cytosol. myristoyl-CoA:acetylCoA C-myristoyltransferase (EC 2.3.1.16), encoded by gnl_DSMZ_unitig_0_quiver_consensus_3199167_3200423.
- Acetyl-CoA + Decanoyl-CoA <=> CoA + 3-Oxododecanoyl-CoA in the cytosol. Decanoyl-CoA:acetyl-CoA C-acyltransferase (EC 2.3.1.16), encoded by gnl_DSMZ_unitig_0_quiver_consensus_3199167_3200423.
- Acetyl-CoA + Hexanoyl-CoA <=> CoA + 3-Oxooctanoyl-CoA in the cytosol. Hexanoyl-CoA:acetyl-CoA C-acyltransferase (EC 2.3.1.16), encoded by gnl_DSMZ_unitig_0_quiver_consensus_3199167_3200423.
- CoA + Benzoyl acetyl-CoA <=> H+ + Acetyl-CoA + Benzoyl-CoA in the cytosol. rxn03796 (EC 2.3.1.16), encoded by gnl_DSMZ_unitig_0_quiver_consensus_3199167_3200423.
- Acetyl-CoA + Acyl-CoA <=> CoA + 3-Oxoacyl-CoA in the cytosol. Acyl-CoA:acetyl-CoA C-acyltransferase (EC 2.3.1.16), encoded by gnl_DSMZ_unitig_0_quiver_consensus_3199167_3200423.
- Acetyl-CoA + Lauroyl-CoA <=> CoA + 3-Oxotetradecanoyl-CoA in the cytosol. Lauroyl-CoA:acetyl-CoA C-acyltransferase (EC 2.3.1.16), encoded by gnl_DSMZ_unitig_0_quiver_consensus_3199167_3200423.
- Acetyl-CoA + OPC6-CoA <=> CoA + 3-Oxo-OPC8-CoA in the cytosol. rxn07681 (EC 2.3.1.16), encoded by gnl_DSMZ_unitig_0_quiver_consensus_3199167_3200423.
- Acetyl-CoA + OPC4-CoA <=> CoA + 3-Oxo-OPC6-CoA in the cytosol. rxn07685 (EC 2.3.1.16), encoded by gnl_DSMZ_unitig_0_quiver_consensus_3199167_3200423.
- Acetyl-CoA + (+)-7-Isojasmonic acid CoA <=> CoA + 3-Oxo-OPC4-CoA in the cytosol. rxn07689 (EC 2.3.1.16), encoded by gnl_DSMZ_unitig_0_quiver_consensus_3199167_3200423.
- Acetyl-CoA + (4Z,7Z,10Z,13Z,16Z,19Z)-Docosahexaenoyl-CoA <=> CoA + (6Z,9Z,12Z,15Z,18Z,21Z)-3-Oxotetracosahexa-6,9,12,15,18,21-enoyl-CoA in the cytosol. rxn07727 (EC 2.3.1.16), encoded by gnl_DSMZ_unitig_0_quiver_consensus_3199167_3200423.
- Acetyl-CoA + (4Z,7Z,10Z,13Z,16Z)-Docosapentaenoyl-CoA <=> CoA + (6Z,9Z,12Z,15Z,18Z)-3-Oxotetracosapenta-6,9,12,15,18-enoyl-CoA in the cytosol. rxn07743 (EC 2.3.1.16), encoded by gnl_DSMZ_unitig_0_quiver_consensus_3199167_3200423.
- CoA + 7-Methyl-3-oxo-6-octenoyl-CoA <=> Acetyl-CoA + 5-Methylhex-4-enoyl-CoA in the cytosol. 7-methyl-3-oxo-6-octenoyl-CoA:acetyl-CoA C-acyltransferase (EC 2.3.1.16), encoded by gnl_DSMZ_unitig_0_quiver_consensus_3199167_3200423.
- CoA + 5-Methyl-3-oxo-4-hexenoyl-CoA <=> H+ + Acetyl-CoA + Dimethylacryloyl-CoA in the cytosol. 3-methylcrotonyl-CoA:acetyl-CoA C-acyltransferase (EC 2.3.1.16), encoded by gnl_DSMZ_unitig_0_quiver_consensus_3199167_3200423.
- NADP + OPC-8:0 <=> H+ + NADPH + 12-OPDA in the cytosol. 8-[(1R,2R)-3-oxo-2-{(Z)-pent-2-enyl}cyclopentyl]octanoate:NADP+ 4-oxidoreductase (EC 1.3.1.42), encoded by gnl_DSMZ_unitig_0_quiver_consensus_1089042_1090142 or gnl_DSMZ_unitig_0_quiver_consensus_1527693_1526653.
- CoA + 3alpha,7alpha-Dihydroxy-5beta-24-oxocholestanoyl-CoA => Propionyl-CoA + Chenodeoxyglycocholoyl-CoA in the cytosol. acetyl-CoA C-acyltransferase, putative / 3-ketoacyl-CoA thiolase, putative (EC 2.3.1.16), encoded by gnl_DSMZ_unitig_0_quiver_consensus_3199167_3200423.
- H2O + Acyl-CoA => 2 H+ + CoA + Carboxylic acid in the cytosol. Acyl-CoA hydrolase (EC 3.1.2.20), encoded by gnl_DSMZ_unitig_0_quiver_consensus_6152075_6151266 or gnl_DSMZ_unitig_0_quiver_consensus_6983397_6983867.
- CoA + 3-Oxostearoyl-CoA => H+ + Acetyl-CoA + Palmitoyl-CoA in the cytosol. 3-ketoacyl-CoA thiolase (EC 2.3.1.16), encoded by gnl_DSMZ_unitig_0_quiver_consensus_3199167_3200423.
- O2 + Palmitoyl-CoA => H2O2 + (2E)-Hexadecenoyl-CoA in the cytosol. acyl-CoA oxidase (hexadecanoyl-CoA), peroxisomal (EC 1.3.3.6), encoded by gnl_DSMZ_unitig_0_quiver_consensus_137415_138575.
- H+ + O2 + strcoa => H2O2 + (2E)-Octadecenoyl-CoA in the cytosol. acyl-CoA oxidase (octadecanoyl-CoA), peroxisomal (EC 1.3.3.6), encoded by gnl_DSMZ_unitig_0_quiver_consensus_137415_138575.
- O2 + Myristoyl-CoA => H2O2 + (2E)-Tetradecenoyl-CoA in the cytosol. acyl-CoA oxidase (EC 1.3.3.6), encoded by gnl_DSMZ_unitig_0_quiver_consensus_137415_138575.
- O2 + Lauroyl-CoA => H2O2 + (2E)-Dodecenoyl-CoA in the cytosol. acyl-CoA oxidase (dodecanoyl-CoA), peroxisomal (EC 1.3.3.6), encoded by gnl_DSMZ_unitig_0_quiver_consensus_137415_138575.
- O2 + Decanoyl-CoA => H2O2 + (2E)-Decenoyl-CoA in the cytosol. acyl-CoA oxidase (decanoyl-CoA), peroxisomal (EC 1.3.3.6), encoded by gnl_DSMZ_unitig_0_quiver_consensus_137415_138575.